One subsystem of Path2Models BMID000000142807, a genome-scale metabolic model of Lactobacillus brevis KB290: 4 reactions and 5 genes.
The model assigns no subsystems; reactions are grouped by the KEGG pathway of their KEGG reaction, so a group may be only a fragment of its pathway. Arrows are two-way because the pipeline did not curate directions.

1. Hydrogen selenide:NADP+ oxidoreductase, EC 1.8.1.2, 1.8.1.9
   2 H(+) + 3 H2O + 3 NADP(+) + hydrogen selenide ⇌ 5 H(+) + selenous acid + 3 NADPH  (intracellular)
   Genes: LVISKB_0657 or LVISKB_1797 or LVISKB_P5_0016
   KEGG R03596

2. Selenomethionine:tRNAMet ligase (AMP-forming), EC 6.1.1.10
   diphosphate(3-) + AMP + Sem-tRNA(Met) ⇌ L-selenomethionine + ATP + tRNA(Met)  (intracellular)
   Genes: LVISKB_0461
   KEGG R04773

3. Selenocystathionine L-homocysteine-lyase (deaminating), EC 4.4.1.8
   2 H(+) + NH4(+) + pyruvate + selenohomocysteine ⇌ 2 H(+) + L-selenocystathionine + H2O  (intracellular)
   Genes: LVISKB_0305
   KEGG R04941

4. methaneselenol:NADP+ oxidoreductase, EC 1.8.1.9
   2 H2O + 2 NADP(+) + methylselenol ⇌ 2 H(+) + Methylselenic acid + 2 NADPH  (intracellular)
   Genes: LVISKB_0657 or LVISKB_1797 or LVISKB_P5_0016
   KEGG R09372

Subsystem: Selenocompound metabolism